EMBL GEMs Bifidobacterium asteroides PRL2011: genome-scale metabolic model of Bifidobacterium asteroides PRL2011
Built automatically with CarveMe from the RefSeq genome (Machado et al. 2018, PMID 30192979).

The model has 969 reactions, 743 metabolites and 427 genes. Metabolites by compartment: cytosol 514, extracellular space 133, periplasm 96.
The model file names no subsystems; reactions are grouped by the subsystem or pathway that their identifiers have in BiGG, VMH, KEGG or MetaCyc, so a group may be only a fragment of its pathway.

Subsystems (reactions, genes):
- Exchange and demand reactions: 132, 0
- Transport: 88, 54
- Alternate Carbon Metabolism: 66, 57
- Transport, Inner Membrane: 63, 26
- Cofactor and Prosthetic Group Biosynthesis: 57, 39
- Nucleotide Salvage Pathway: 52, 35
- Cell Envelope Biosynthesis: 45, 26
- Transport, Outer Membrane Porin: 44, 2
- Transport, extracellular: 32, 16
- Membrane Lipid Metabolism: 24, 2
- Purine and Pyrimidine Biosynthesis: 20, 20
- Tyrosine, Tryptophan, and Phenylalanine Metabolism: 20, 18
- Inorganic Ion Transport and Metabolism: 18, 7
- Methionine Metabolism: 17, 10
- Glycerophospholipid metabolism: 16, 2
- Arginine and proline metabolism: 16, 13
- Valine, leucine, and isoleucine metabolism: 15, 10
- Murein Recycling: 13, 1
- Glycolysis / Gluconeogenesis: 13, 16
- Threonine and Lysine Metabolism: 12, 13
- Pyruvate metabolism: 11, 11
- Histidine metabolism: 10, 10
- Folate Metabolism: 10, 4
- Reactions with no subsystem: 9, 6
- Pentose phosphate pathway: 9, 10
- Citric Acid Cycle: 8, 7
- Carbohydrates and related molecules: 7, 6
- Murein Biosynthesis: 7, 4
- Cysteine Metabolism: 6, 3
- Oxidative Phosphorylation: 6, 12
- Glycine and Serine Metabolism: 6, 9
- 4 hydroxyphenylacetate catabolism: 5, 1
- Polyprenyl Metabolism: 5, 2
- Vitamins and Cofactor Biosynthesis: 5, 2
- Butanoate metabolism: 4, 2
- Alanine and Aspartate Metabolism: 4, 5
- Xylan Metabolism: 4, 3
- Anaplerotic Reactions: 4, 4
- Lipopolysaccharide Biosynthesis / Recycling: 4, 0
- Amino acids and related molecules: 3, 0
- TCA cycle: 3, 2
- Methylglyoxal Metabolism: 3, 5
- ATP-driven transport: 3, 4
- Starch and sucrose metabolism: 3, 5
- Membrane bioenergetics: 3, 4
- Pyrimidine metabolism: 3, 1
- Folate biosynthesis: 3, 1
- Transport, Outer Membrane: 2, 1
- Aromatic Acid Breakdown: 2, 1
- Nucleotide Metabolism: 2, 2
- Nucleotides: 2, 1
- Purine metabolism: 2, 0
- Fatty acid activation: 2, 2
- Galactose metabolism: 2, 2
- Glucan Metabolism: 2, 2
- Glutamate metabolism: 2, 3
- Glycine, serine, alanine, and threonine metabolism: 2, 2
- Biomass and maintenance functions: 2, 2
- Nitrogen metabolism: 2, 0
- Amino Acid Metabolism: 2, 1
- Sulfur metabolism: 2, 0
- Ubiquinone and other terpenoid-quinone biosynthesis: 1, 0
- Aromatic Compounds Degradation, B Ketoadipate pathway: 1, 0
- Aminosugars metabolism: 1, 1
- Purine metabolism (De novo): 1, 2
- Glycerolipid metabolism: 1, 2
- Redox Metabolism: 1, 2
- Cellulose Metabolism: 1, 0
- Fatty Acid Metabolism: 1, 0
- Phosphate and sulfur: 1, 0
- Glyoxylate Metabolism: 1, 1
- Glyoxylate and dicarboxylate metabolism: 1, 0
- Calvin cycle/Pentose phosphate pathway: 1, 0
- Tyrosine metabolism: 1, 1
- Central Metabolism: 1, 0
- Laminarine Metabolism: 1, 2
- Photosynthesis: 1, 1
- Inositol phosphate metabolism: 1, 1
- NAD Metabolism: 1, 1
- Nicotinate and nicotinamide metabolism: 1, 1
- Nitrite metabolism: 1, 1
- Respiration: 1, 1
- Nucleotides and nucleic acids: 1, 1
- Raffinose Metabolism: 1, 1
- Alternate Carbon source: 1, 1
- Fructose and mannose metabolism: 1, 0
- Secondary transporters: 1, 1
- Oxidoreduction of electron transfer metabolites: 1, 0
- Cofactor and Prosthetic Group Metabolism: 1, 2
- Thiamine metabolism: 1, 0
- Tryptophan metabolism: 1, 2

Biomass reaction Biomass reaction: 0.000215957 10-Formyltetrahydrofolate + 0.497466 L-Alanine + 0.000215957 S-Adenosyl-L-methionine + 0.286451 L-Arginine + 0.233442 L-Asparagine + 0.233442 L-Aspartate + 52.4155 ATP + 0.00504062 Calcium + 0.00504062 Chloride + 0.000557809 Coenzyme A + 9.68419e-05 Co2+ + 0.129292 CTP + 0.000686609 Cu2+ + 0.0886878 L-Cysteine + 0.0253397 DATP + 0.0261638 DCTP + 0.0261638 DGTP + 0.0253397 DTTP + 0.000215957 Flavin adenine dinucleotide oxidized + 0.00650293 Fe2+ + 0.00756142 Fe3+ + 0.254849 L-Glutamine + 0.254849 L-Glutamate + 0.59329 Glycine + 0.208303 GTP + 47.0666 H2O + 0.0917461 L-Histidine + 0.281354 L-Isoleucine + 0.189029 Potassium + 0.436303 L-Leucine + 0.332324 L-Lysine + 0.148832 L-Methionine + 0.00840103 Magnesium + 0.000215957 5,10-Methylenetetrahydrofolate + 0.000669178 Mn2+ + 9.68419e-05 Menaquinol 8 + 0.00177318 Nicotinamide adenine dinucleotide + 0.000432883 Nicotinamide adenine dinucleotide phosphate + 0.179414 L-Phenylalanine + 0.214074 L-Proline + 0.000215957 Pyridoxal 5'-phosphate + 0.000215957 Riboflavin + 0.208977 L-Serine + 0.004201 Sulfate + 0.000215957 5,6,7,8-Tetrahydrofolate + 0.000215957 Thiamine diphosphate + 0.245675 L-Threonine + 0.0550478 L-Tryptophan + 0.133541 L-Tyrosine + 0.0968419 Undecaprenyl-diphospho-N-acetylmuramoyl-(N-acetylglucosamine)-L-ala-D-glu-meso-2,6-diaminopimeloyl-D-ala-D-ala + 0.139553 UTP + 0.409798 L-Valine + 0.000330231 Zinc => 52.2462 ADP + 52.2462 H+ + 52.242 Phosphate + 0.749462 Diphosphate